One subsystem of EMBL GEMs Dialister succinatiphilus YIT 11850, a genome-scale metabolic model of Dialister succinatiphilus YIT 11850: 88 reactions and 42 genes.
The model file names no subsystems; reactions are grouped by the subsystem or pathway that their identifiers have in BiGG, VMH, KEGG or MetaCyc, so a group may be only a fragment of its pathway.

reaction | equation | compartment | EC | gene rule | PMID
Adenylate kinase | AMP + ATP <-> 2 ADP | cytosol | 2.7.4.3 | NW747_RS02055 | -
Adentylate kinase (GTP) | AMP + GTP <-> ADP + GDP | cytosol | 2.7.4.4 | NW747_RS02055 | -
Adenylate cyclase | ATP -> CAMP + Diphosphate | cytosol | 4.6.1.1 | - | -
3',5'-cyclic-nucleotide phosphodiesterase | CAMP + H2O -> AMP + H+ | cytosol | 3.1.4.53 | WP_008860280.1 | -
ADPribose diphosphatase | ADPribose + H2O -> AMP + 2 H+ + Alpha-D-Ribose 5-phosphate | cytosol | 3.6.1.13 | WP_008858656.1 or WP_008858842.1 | -
Adenine phosphoribosyltransferase | Adenine + 5-Phospho-alpha-D-ribose 1-diphosphate -> AMP + Diphosphate | cytosol | 2.4.2.8 | WP_008860178.1 | -
Ap4A synthetase | 2 ATP + H+ -> P1,P4-Bis(5'-adenosyl) tetraphosphate + Diphosphate | cytosol | 2.7.7 | WP_008859961.1 | -
Ap4A hydrolase | P1,P4-Bis(5'-adenosyl) tetraphosphate + H2O -> 2 ADP + 2 H+ | cytosol | 3.6.1.41 | - | -
ATP amine hydrolysis (spontaneous) | ATP + H+ + H2O -> ITP + Ammonium | cytosol | 3.5.4.18 | none (spontaneous) | -
Adentylate kinase (ITP) | AMP + ITP <-> ADP + IDP | cytosol | - | NW747_RS02055 | -
Nucleoside-triphosphatase (ITP) | H2O + ITP -> H+ + IDP + Phosphate | cytosol | 3.6.1.5 | WP_008859037.1 | -
Nucleoside triphosphate pyrophosphorylase (itp) | H2O + ITP -> H+ + IMP + Diphosphate | cytosol | 3.6.1.8 | WP_008859419.1 or WP_083827227.1 | -
5'-nucleotidase (IMP) | H2O + IMP -> Inosine + Phosphate | cytosol | 3.1.3.5 | WP_008858622.1 | -
Insosine kinase | ATP + Inosine -> ADP + H+ + IMP | cytosol | 2.7.1.73 | - | -
Cytosine deaminase | Cytosine + H+ + H2O -> Ammonium + Uracil | cytosol | 3.5.4.1 | WP_008859258.1 | -
Pyrimidine-nucleoside phosphorylase (uracil) | Phosphate + Uridine <-> Alpha-D-Ribose 1-phosphate + Uracil | cytosol | 2.4.2.3 | WP_008860616.1 | -
Purine-nucleoside phosphorylase (Guanosine) | Guanosine + Phosphate <-> Guanine + Alpha-D-Ribose 1-phosphate | cytosol | 2.4.2.15 | - | -
Guanine phosphoribosyltransferase | Guanine + 5-Phospho-alpha-D-ribose 1-diphosphate -> GMP + Diphosphate | cytosol | 2.4.2.8 | WP_008860178.1 or WP_040379926.1 | -
Guanylate kinase (GMP:ATP) | ATP + GMP <-> ADP + GDP | cytosol | 2.7.4.8 | WP_008859024.1 | -
5'-nucleotidase (GMP) | GMP + H2O -> Guanosine + Phosphate | cytosol | 3.1.3.5 | WP_008858622.1 | -
Purine-nucleoside phosphorylase (Xanthosine) | Phosphate + Xanthosine <-> Alpha-D-Ribose 1-phosphate + Xanthine | cytosol | 2.4.2.1 | - | -
Xanthine dehydrogenase | H2O + NAD+ + Xanthine -> H+ + NADH + Urate | cytosol | 1.17.1.4 | - | -
Xanthine phosphoribosyltransferase | 5-Phospho-alpha-D-ribose 1-diphosphate + Xanthine -> Diphosphate + Xanthosine 5'-phosphate | cytosol | 2.4.2.8 | WP_008859017.1 | -
5'-nucleotidase (XMP) | H2O + Xanthosine 5'-phosphate -> Phosphate + Xanthosine | cytosol | 3.1.3.5 | WP_008858622.1 | -
Uracil phosphoribosyltransferase | 5-Phospho-alpha-D-ribose 1-diphosphate + Uracil -> Diphosphate + UMP | cytosol | 2.4.2.9 | upp | -
5'-nucleotidase (UMP) | H2O + UMP -> Phosphate + Uridine | cytosol | 3.1.3.5 | WP_008858622.1 | -
Uridine kinase  ATPUridine | ATP + Uridine -> ADP + H+ + UMP | cytosol | 2.7.1.48 | WP_008859321.1 | -
UMP kinase | ATP + UMP <-> ADP + UDP | cytosol | 2.7.4.4 | pyrH or cmk | -
Uridine kinase (GTP:Uridine) | GTP + Uridine -> GDP + H+ + UMP | cytosol | 2.7.1.48 | WP_008859321.1 | -
Cytidylate kinase (CMP) | ATP + CMP <-> ADP + CDP | cytosol | 2.7.4.25 | cmk | -
Nucleoside-diphosphate kinase (ATP:CDP) | ATP + CDP <-> ADP + CTP | cytosol | 2.7.4.6 | WP_008858987.1 | -
Nucleoside-triphosphatase (CTP) | CTP + H2O -> CDP + H+ + Phosphate | cytosol | 3.6.1.5 | WP_008859037.1 | -
Ribonucleoside-diphosphate reductase (CDP) | CDP + Reduced thioredoxin -> DCDP + H2O + Oxidized thioredoxin | cytosol | 1.17.4.1 | trxA or WP_008859904.1 | -
Cytidylate kinase (dCMP) | ATP + DCMP <-> ADP + DCDP | cytosol | 2.7.4.25 | cmk | -
Nucleoside-diphosphate kinase (ATP:dCDP) | ATP + DCDP <-> ADP + DCTP | cytosol | 2.7.4.6 | WP_008858987.1 | -
DCTP deaminase | DCTP + H+ + H2O -> DUTP + Ammonium | cytosol | 3.5.4.13 | dcd | -
DUTP diphosphatase | DUTP + H2O -> DUMP + H+ + Diphosphate | cytosol | 3.6.1.23 | WP_008858841.1 or WP_083827227.1 | -
5'-nucleotidase (dUMP) | DUMP + H2O -> Deoxyuridine + Phosphate | cytosol | 3.1.3.89 | WP_008858622.1 or WP_008859944.1 | -
Deoxyuridine kinase (ATP:Deoxyuridine) | ATP + Deoxyuridine -> ADP + DUMP + H+ | cytosol | 2.7.1.21 | - | -
Thymidylate synthase | DUMP + 5,10-Methylenetetrahydrofolate -> 7,8-Dihydrofolate + DTMP | cytosol | 2.1.1.45 | NW747_RS04185 | -
DTMP kinase | ATP + DTMP <-> ADP + DTDP | cytosol | 2.7.4.9 | WP_008859365.1 | -
Nucleoside-diphosphate kinase (ATP:dTDP) | ATP + DTDP <-> ADP + DTTP | cytosol | 2.7.4.6 | WP_008858987.1 | -
Nucleoside triphosphate pyrophosphorylase (dttp) | DTTP + H2O -> DTMP + H+ + Diphosphate | cytosol | 3.6.1.19 | WP_083827227.1 | -
5'-nucleotidase (dTMP) | DTMP + H2O -> Phosphate + Thymidine | cytosol | 3.1.3.89 | WP_008858622.1 or WP_008859944.1 | -
Thymidine phosphorylase | Phosphate + Thymidine <-> 2-Deoxy-D-ribose 1-phosphate + Thymine | cytosol | 2.4.2.4 | - | -
Purine-nucleoside phosphorylase (Deoxyinosine) | Deoxyinosine + Phosphate <-> 2-Deoxy-D-ribose 1-phosphate + Hypoxanthine | cytosol | 2.4.2.4 | - | -
Hypoxanthine phosphoribosyltransferase (Hypoxanthine) | Hypoxanthine + 5-Phospho-alpha-D-ribose 1-diphosphate -> IMP + Diphosphate | cytosol | 2.4.2.8 | WP_040379926.1 | -
Uridylate kinase (dUMP) | ATP + DUMP <-> ADP + DUDP | cytosol | 2.7.4.9 | pyrH or cmk | -
Nucleoside-diphosphate kinase (ATP:dUDP) | ATP + DUDP <-> ADP + DUTP | cytosol | 2.7.4.6 | WP_008858987.1 | -
Nucleoside triphosphate pyrophosphorylase (dctp) | DCTP + H2O -> DCMP + H+ + Diphosphate | cytosol | 3.6.1.65 | WP_008859898.1 or WP_008859899.1 or WP_083827227.1 | -
5'-nucleotidase (dCMP) | DCMP + H2O -> Deoxycytidine + Phosphate | cytosol | 3.1.3.89 | WP_008858622.1 or WP_008859944.1 | -
Deoxycytidine deaminase | Deoxycytidine + H+ + H2O -> Deoxyuridine + Ammonium | cytosol | 3.5.4.5 | WP_008860018.1 | -
Nucleoside triphosphate pyrophosphorylase (ctp) | CTP + H2O -> CMP + H+ + Diphosphate | cytosol | 3.6.1.8 | WP_008859898.1 or WP_008859899.1 or WP_083827227.1 | -
Ribonucleoside triphosphate reductase  CTP | CTP + Reduced thioredoxin -> DCTP + H2O + Oxidized thioredoxin | cytosol | 1.17.4.2 | trxA or WP_008859692.1 | -
Diguanylate cyclase | 2 GTP -> 2 Diphosphate + Cyclic diguanosine monophosphate | cytosol | - | WP_008858548.1 or WP_008859131.1 or WP_008859834.1 or WP_008860043.1 or WP_008860280.1 or WP_008860303.1 or WP_040380740.1 or WP_083827221.1 or WP_083827272.1 | -
GTP amine hydrolysis (spontaneous) | GTP + H+ + H2O -> Ammonium + XTP | cytosol | - | none (spontaneous) | -
Nucleoside triphosphate pyrophosphorylase (xtp) | H2O + XTP -> H+ + Diphosphate + Xanthosine 5'-phosphate | cytosol | 3.6.1.66 | WP_008859419.1 | -
Linear diguanylate phosphodiesterase | H2O + 5-Phosphoguanylyl(3->5)guanosine -> 2 GMP + H+ | cytosol | - | - | -
Nucleoside-diphosphate kinase (ATP:GDP) | ATP + GDP <-> ADP + GTP | cytosol | 2.7.4.6 | WP_008858987.1 | -
Nucleoside-diphosphate kinase (ATP:UDP) | ATP + UDP <-> ADP + UTP | cytosol | 2.7.4.6 | WP_008858987.1 | -
Nucleoside triphosphate pyrophosphorylase (utp) | H2O + UTP -> H+ + Diphosphate + UMP | cytosol | 3.6.1.8 | WP_083827227.1 | -
Ribonucleoside triphosphate reductase  UTP | Reduced thioredoxin + UTP -> DUTP + H2O + Oxidized thioredoxin | cytosol | 1.17.4.2 | trxA or WP_008859692.1 | -
Nicotinate-nucleotide adenylyltransferase | ATP + H+ + Nicotinate D-ribonucleotide <-> Deamino-NAD+ + Diphosphate | cytosol | 2.7.7.18 | WP_008859101.1 | -
5'-nucleotidase (CMP) | CMP + H2O -> Cytidine + Phosphate | cytosol | 3.1.3.91 | WP_008858622.1 | -
Cytidine deaminase | Cytidine + H+ + H2O -> Ammonium + Uridine | cytosol | 3.5.4.5 | WP_008860018.1 | -
Cytidine kinase (GTP) | Cytidine + GTP -> CMP + GDP + H+ | cytosol | 2.7.1.48 | WP_008859321.1 | -
5'-nucleotidase (AMP) | AMP + H2O -> Adenosine + Phosphate | cytosol | 3.1.3.5 | WP_008858622.1 | -
Adenosine kinase | Adenosine + ATP -> ADP + AMP + H+ | cytosol | 2.7.1.74 | NW747_RS02055 | -
Nucleoside-triphosphatase (GTP) | GTP + H2O -> GDP + H+ + Phosphate | cytosol | 3.6.5.6 | WP_008859037.1 | -
Nucleoside triphosphate pyrophosphorylase (gtp) | GTP + H2O -> GMP + H+ + Diphosphate | cytosol | 3.6.1.8 | WP_083827227.1 | -
Nucleoside triphosphate pyrophosphorylase (atp) | ATP + H2O -> AMP + H+ + Diphosphate | cytosol | 3.6.1.8 | WP_083827227.1 | -
Ribonucleoside-diphosphate reductase (ADP) | ADP + Reduced thioredoxin -> DADP + H2O + Oxidized thioredoxin | cytosol | 1.17.4.1 | trxA or WP_008859904.1 | -
Deoxyadenylate kinase | ATP + DAMP <-> ADP + DADP | cytosol | 2.7.4.3 | WP_008859416.1 or NW747_RS02055 | -
Nucleoside-diphosphate kinase (ATP:dADP) | ATP + DADP <-> ADP + DATP | cytosol | 2.7.4.6 | WP_008858987.1 | -
DATP amine hydrolysis (spontaneous) | DATP + H+ + H2O -> DITP + Ammonium | cytosol | - | none (spontaneous) | -
Nucleoside triphosphate pyrophosphorylase (ditp) | DITP + H2O -> DIMP + H+ + Diphosphate | cytosol | 3.6.1.66 | WP_008859419.1 or WP_083827227.1 | -
5'-nucleotidase (dIMP) | DIMP + H2O -> Deoxyinosine + Phosphate | cytosol | - | WP_008858622.1 or WP_008859944.1 | -
Nucleoside triphosphate pyrophosphorylase (datp) | DATP + H2O -> DAMP + H+ + Diphosphate | cytosol | 3.6.1.19 | WP_083827227.1 | -
5'-nucleotidase (dAMP) | DAMP + H2O -> Deoxyadenosine + Phosphate | cytosol | 3.1.3.89 | WP_008858622.1 or WP_008859944.1 | -
Ribonucleoside-diphosphate reductase (GDP) | GDP + Reduced thioredoxin -> DGDP + H2O + Oxidized thioredoxin | cytosol | 1.17.4.1 | trxA or WP_008859904.1 | -
Deoxyguanylate kinase (dGMP:ATP) | ATP + DGMP <-> ADP + DGDP | cytosol | 2.7.4.8 | WP_008859024.1 | -
Nucleoside-diphosphate kinase (ATP:dGDP) | ATP + DGDP <-> ADP + DGTP | cytosol | 2.7.4.6 | WP_008858987.1 | -
Nucleoside triphosphate pyrophosphorylase (dgtp) | DGTP + H2O -> DGMP + H+ + Diphosphate | cytosol | 3.6.1.19 | WP_083827227.1 | -
5'-nucleotidase (dGMP) | DGMP + H2O -> Deoxyguanosine + Phosphate | cytosol | 3.1.3.89 | WP_008858622.1 or WP_008859944.1 | -
Nucleoside triphosphate tripolyhydrolase | DGTP + H2O -> Deoxyguanosine + Inorganic triphosphate | cytosol | 3.1.5.1 | WP_008858729.1 | -
Ribonucleoside-diphosphate reductase (UDP) | Reduced thioredoxin + UDP -> DUDP + H2O + Oxidized thioredoxin | cytosol | 1.17.4.1 | trxA or WP_008859904.1 | -
Ribonucleoside triphosphate reductase  ATP | ATP + Reduced thioredoxin -> DATP + H2O + Oxidized thioredoxin | cytosol | 1.17.4.2 | trxA or WP_008859692.1 | -
Ribonucleoside triphosphate reductase  GTP | GTP + Reduced thioredoxin -> DGTP + H2O + Oxidized thioredoxin | cytosol | 1.17.4.2 | trxA or WP_008859692.1 | -

Genes: NW747_RS02055, WP_008858656.1, WP_008858842.1, WP_008860178.1, WP_008859961.1, WP_008859258.1, WP_008860018.1, WP_008859321.1, cmk, WP_008859416.1, dcd, WP_008859024.1, WP_008858548.1, WP_008859131.1, WP_008859834.1, WP_008860043.1, WP_008860280.1, WP_008860303.1, WP_040380740.1, WP_083827221.1, WP_083827272.1, WP_008859365.1, WP_008858841.1, WP_083827227.1, WP_040379926.1, WP_008858987.1, WP_008859101.1, WP_008858622.1, WP_008859944.1, WP_008859037.1, WP_008859419.1, WP_008859898.1, WP_008859899.1, WP_008858729.1, WP_008860616.1, trxA, WP_008859904.1, WP_008859692.1, NW747_RS04185, pyrH, upp, WP_008859017.1

Subsystem: Nucleotide Salvage Pathway